One subsystem of AGORA2 Salmonella enterica subsp enterica serovar Agona str 40 E 08, a genome-scale metabolic model of Salmonella enterica subsp enterica serovar Agona str 40 E 08, version 2.01: 3 reactions and 9 genes.

reaction | equation | compartment | EC | gene rule | PMID
Superoxide Dismutase | 2 H+ + 2 superoxide -> Hydrogen peroxide + O2 | cytosol | 1.15.1.1 | SA40A_RS25080 or (SA40A_RS12730 or WP_000007294.1) or SA40A_RS12690 or WP_000122632.1 | -
hydrogen peroxide reductase (thioredoxin) | Hydrogen peroxide + Reduced thioredoxin -> 2 H2O + Oxidized thioredoxin | cytosol | 1.11.1.7 | SA40A_RS25850 | -
Hydrogen-Peroxide:Hydrogen-Peroxide Oxidoreductase Ec:1.11.1.6 | 2 Hydrogen peroxide -> 2 H2O + O2 | cytosol | 1.11.1.6 | (SA40A_RS13245 or WP_000019105.1 or SA40A_RS25255) or (SA40A_RS13245 or WP_000019105.1 or SA40A_RS25255) | -

Genes: SA40A_RS25080, SA40A_RS12730, WP_000007294.1, SA40A_RS12690, WP_000122632.1, SA40A_RS25850, SA40A_RS13245, WP_000019105.1, SA40A_RS25255

Subsystem: ROS detoxification